Pathway: Metabolic pathways - Mycteria americana (wood stork) (part 10 of 12)
KEGG pathway mame01100
Organism: Mycteria americana (wood stork) (Eukaryotes > Animals > Birds > other Neoaves)
The steps and any description are KEGG's general ones. This genome's genes are matched to them by orthology.
Only part of this genome's gene assignments is listed here.

[Further reactions]
Lactose <=> alpha-D-Glucose + D-Galactose. Lactose + H2O <=> alpha-D-Glucose + D-Galactose (R01678, EC 3.2.1.108, 3.2.1.23). Catalysed by lactase-phlorizin hydrolase: LCT (142414656); beta-galactosidase: GLB1.
Raffinose <=> Sucrose. Raffinose + H2O <=> D-Galactose + Sucrose (R01103, EC 3.2.1.22). Catalysed by alpha-galactosidase: GLA (142415133).
Melibiose <=> D-Glucose. Melibiose + H2O <=> D-Galactose + D-Glucose (R01101, EC 3.2.1.22). Catalysed by alpha-galactosidase: GLA.
D-Gal alpha 1->6D-Gal alpha 1->6D-Glucose <=> D-Galactose. D-Gal alpha 1->6D-Gal alpha 1->6D-Glucose + H2O <=> D-Galactose + Melibiose (R05549, EC 3.2.1.22). Catalysed by alpha-galactosidase: GLA.
Raffinose <=> Stachyose. Stachyose + H2O <=> Raffinose + D-Galactose (R03634, EC 3.2.1.22). Catalysed by alpha-galactosidase: GLA.
1-Alkyl-2-acylglycerol <=> 1-Alkyl-2-acylglycerophosphoethanolamine. CDP-ethanolamine + 1-Alkyl-2-acylglycerol <=> CMP + 1-Alkyl-2-acylglycerophosphoethanolamine (R06364, EC 2.7.8.1). Catalysed by ethanolaminephosphotransferase: 142406118, SELENOI; choline/ethanolamine phosphotransferase: CEPT1.
sn-Glycerol 3-phosphate <=> Glycerone phosphate. sn-Glycerol 3-phosphate + NAD+ <=> Glycerone phosphate + NADH + H+ (R00842, EC 1.1.1.8). Catalysed by glycerol-3-phosphate dehydrogenase (NAD+): GPD1L (142405578), 142414633, GPD1 (142421136).
sn-Glycerol 3-phosphate <=> Glycerol. ATP + Glycerol <=> ADP + sn-Glycerol 3-phosphate (R00847, EC 2.7.1.30). Catalysed by glycerol kinase: GK (142418665).
sn-Glycerol 3-phosphate <=> Glycerone phosphate. sn-Glycerol 3-phosphate + FAD <=> Glycerone phosphate + FADH2 (R00848, EC 1.1.5.3). Catalysed by glycerol-3-phosphate dehydrogenase: GPD2 (142414368).
Acylglycerone phosphate <=> O-Alkylglycerone phosphate. Acylglycerone phosphate + Long-chain alcohol <=> O-Alkylglycerone phosphate + Long-chain acid anion (R04311, EC 2.5.1.26). Catalysed by alkyldihydroxyacetonephosphate synthase: AGPS (142414402).
1-Alkyl-2-acetyl-sn-glycerol <=> 2-Acetyl-1-alkyl-sn-glycero-3-phosphocholine. CDP-choline + 1-Alkyl-2-acetyl-sn-glycerol <=> CMP + 2-Acetyl-1-alkyl-sn-glycero-3-phosphocholine (R04321, EC 2.7.8.2). Catalysed by choline/ethanolamine phosphotransferase: CEPT1.
2-Acetyl-1-alkyl-sn-glycero-3-phosphocholine <=> 1-Organyl-2-lyso-sn-glycero-3-phosphocholine. Acetyl-CoA + 1-Organyl-2-lyso-sn-glycero-3-phosphocholine <=> CoA + 2-Acetyl-1-alkyl-sn-glycero-3-phosphocholine (R03437, EC 2.3.1.67). Catalysed by lysophosphatidylcholine acyltransferase / lyso-PAF acetyltransferase: LPCAT1 (142405947), LPCAT2 (142413906).
1-Organyl-2-lyso-sn-glycero-3-phosphocholine <=> 1-Radyl-2-acyl-sn-glycero-3-phosphocholine. Acyl-CoA + 1-Organyl-2-lyso-sn-glycero-3-phosphocholine <=> CoA + 1-Radyl-2-acyl-sn-glycero-3-phosphocholine (R03438, EC 2.3.1.23). Catalysed by lysophosphatidylcholine acyltransferase / lyso-PAF acetyltransferase: LPCAT1, LPCAT2.
1-Organyl-2-lyso-sn-glycero-3-phosphocholine <=> 1-Radyl-2-acyl-sn-glycero-3-phosphocholine. 1-Radyl-2-acyl-sn-glycero-3-phosphocholine + H2O <=> 1-Organyl-2-lyso-sn-glycero-3-phosphocholine + Carboxylate (R07387, EC 3.1.1.4). Catalysed by secretory phospholipase A2: 142404799, PLA2G12A, PLA2G12B, PLA2G10, PLA2G3, PLA2G1B, PROCA1, 142418460, 142418461, 142418462, 142418688; phospholipase B1, membrane-associated: PLB1; cytosolic phospholipase A2: PLA2G4F, 142409868; calcium-independent phospholipase A2: PLA2G6.
2-Acetyl-1-alkyl-sn-glycero-3-phosphocholine <=> 1-Organyl-2-lyso-sn-glycero-3-phosphocholine. 2-Acetyl-1-alkyl-sn-glycero-3-phosphocholine + H2O <=> 1-Organyl-2-lyso-sn-glycero-3-phosphocholine + Acetate (R04452, EC 3.1.1.47). Catalysed by platelet-activating factor acetylhydrolase: PLA2G7 (142407972), PAFAH2 (142419389); platelet-activating factor acetylhydrolase IB subunit alpha: PAFAH1B1 (142417567); platelet-activating factor acetylhydrolase IB subunit beta/gamma: PAFAH1B2 (142418743).
1,2-Diacyl-sn-glycerol <=> Phosphatidate. ATP + 1,2-Diacyl-sn-glycerol <=> ADP + Phosphatidate (R02240, EC 2.7.1.107). Catalysed by diacylglycerol kinase (ATP): DGKH (142402916), DGKB (142406600), DGKZ (142410326), DGKI (142410645), DGKD (142412387), 142413141, 142415011, DGKE (142417732), DGKQ (142421741).
N-Acetyl-D-glucosamine 6-phosphate <=> D-Glucosamine 6-phosphate. N-Acetyl-D-glucosamine 6-phosphate + H2O <=> D-Glucosamine 6-phosphate + Acetate (R02059, EC 3.5.1.25). Catalysed by N-acetylglucosamine-6-phosphate deacetylase: AMDHD2 (142416220).
cis-4-Hydroxy-D-proline <=> 1-Pyrroline-4-hydroxy-2-carboxylate. cis-4-Hydroxy-D-proline + Oxygen <=> 1-Pyrroline-4-hydroxy-2-carboxylate + Hydrogen peroxide (R04221, EC 1.4.3.3). Catalysed by D-amino-acid oxidase: DAO.
3-(Methylthio)propanoate <=> 1,2-Dihydroxy-5-(methylthio)pent-1-en-3-one. 1,2-Dihydroxy-5-(methylthio)pent-1-en-3-one + Oxygen <=> 3-(Methylthio)propanoate + Formate + CO (R07363, EC 1.13.11.53). Catalysed by 1,2-dihydroxy-3-keto-5-methylthiopentene dioxygenase: ADI1.
Ethylene oxide <=> Ethylene glycol. Ethylene oxide + H2O <=> Ethylene glycol (R05842, EC 3.3.2.10). Catalysed by soluble epoxide hydrolase / lipid-phosphate phosphatase: EPHX2 (142407909).
Phytic acid <=> 1-Diphosinositol pentakisphosphate. ATP + Phytic acid <=> ADP + 1-Diphosinositol pentakisphosphate (R05799, EC 2.7.4.24). Catalysed by inositol-hexakisphosphate/diphosphoinositol-pentakisphosphate 1-kinase: PPIP5K1 (142411903), PPIP5K2 (142421526).
1-Diphosinositol pentakisphosphate <=> 1D-myo-Inositol 1,5-bis(diphosphate) 2,3,4,6-tetrakisphosphate. ATP + 1-Diphosinositol pentakisphosphate <=> ADP + 1D-myo-Inositol 1,5-bis(diphosphate) 2,3,4,6-tetrakisphosphate (R10548, EC 2.7.4.21). Catalysed by inositol-hexakisphosphate 5-kinase: IP6K2 (142415471), IP6K1 (142415683), IP6K3 (142419113).
Phytic acid <=> 5-PP-InsP5. ATP + Phytic acid <=> ADP + 5-PP-InsP5 (R09087, EC 2.7.4.21). Catalysed by inositol-hexakisphosphate 5-kinase: IP6K2, IP6K1, IP6K3.
5-PP-InsP5 <=> 1D-myo-Inositol 1,5-bis(diphosphate) 2,3,4,6-tetrakisphosphate. ATP + 5-PP-InsP5 <=> ADP + 1D-myo-Inositol 1,5-bis(diphosphate) 2,3,4,6-tetrakisphosphate (R08964, EC 2.7.4.24). Catalysed by inositol-hexakisphosphate/diphosphoinositol-pentakisphosphate 1-kinase: PPIP5K1, PPIP5K2.
Calcidiol <=> Secalciferol. Calcidiol + 2 Reduced adrenal ferredoxin + 2 H+ + Oxygen <=> Secalciferol + 2 Oxidized adrenal ferredoxin + H2O (R09516, EC 1.14.15.16). Catalysed by vitamin D3 24-hydroxylase: CYP24A1 (142417071).
Calcitriol <=> Calcitetrol. Calcitriol + 2 Reduced adrenal ferredoxin + 2 H+ + Oxygen <=> Calcitetrol + 2 Oxidized adrenal ferredoxin + H2O (R09515, EC 1.14.15.16). Catalysed by vitamin D3 24-hydroxylase: CYP24A1.
1-Acylglycerol <=> 1-Acyl-sn-glycerol 3-phosphate. ATP + 1-Acylglycerol <=> ADP + 1-Acyl-sn-glycerol 3-phosphate (R02757, EC 2.7.1.94). Catalysed by acylglycerol kinase: AGK (142410635).
1-Acylglycerol <=> 1,2-Diacyl-sn-glycerol. Acyl-CoA + 1-Acylglycerol <=> CoA + 1,2-Diacyl-sn-glycerol (R03755, EC 2.3.1.22). Catalysed by 2-acylglycerol O-acyltransferase 2: MOGAT2 (142405052); 2-acylglycerol O-acyltransferase 1: MOGAT1 (142412338).
1-Acylglycerol <=> 1,2-Diacyl-sn-glycerol. 2,3-Dehydroacyl-CoA + 1-Acylglycerol <=> CoA + 1,2-Diacyl-sn-glycerol (R03756, EC 2.3.1.22). Catalysed by 2-acylglycerol O-acyltransferase 2: MOGAT2; 2-acylglycerol O-acyltransferase 1: MOGAT1.
Lactosylceramide <=> Globotriaosylceramide. H2O + Globotriaosylceramide <=> D-Galactose + Lactosylceramide (R05961, EC 3.2.1.22). Catalysed by alpha-galactosidase: GLA.
Globotriaosylceramide <=> Globoside. H2O + Globoside <=> N-Acetyl-D-galactosamine + Globotriaosylceramide (R05963, EC 3.2.1.52). Catalysed by hexosaminidase: HEXB, HEXA.
Globoside <=> Galactosylgloboside. UDP-D-galactose + Globoside <=> UDP + Galactosylgloboside (R05964, EC 2.4.1.-). Catalysed by beta-1,3-galactosyltransferase 5: B3GALT5.
Galactosylgloboside <=> Monosialylgalactosylgloboside. CMP-N-acetylneuraminate + Galactosylgloboside <=> CMP + Monosialylgalactosylgloboside (R05967, EC 2.4.3.2). Catalysed by beta-galactoside alpha-2,3-sialyltransferase (sialyltransferase 4A): ST3GAL1; beta-galactoside alpha-2,3-sialyltransferase (sialyltransferase 4B): ST3GAL2.
Monosialylgalactosylgloboside <=> V3(NeuAc)2-Gb5Cer. Monosialylgalactosylgloboside + CMP-N-acetylneuraminate <=> V3(NeuAc)2-Gb5Cer + CMP (R13175, EC 2.4.3.8). Catalysed by alpha-N-acetylneuraminate alpha-2,8-sialyltransferase (sialyltransferase 8A): ST8SIA1.
Globoside <=> IV4-alpha-Gal-Gb4Cer. UDP-D-galactose + Globoside <=> UDP + IV4-alpha-Gal-Gb4Cer (R11376, EC 2.4.1.228). Catalysed by lactosylceramide 4-alpha-galactosyltransferase: 142412199.
IV4-alpha-Gal-Gb4Cer <=> NORint. UDP-N-acetyl-D-galactosamine + IV4-alpha-Gal-Gb4Cer <=> UDP + NORint (R11379, EC 2.4.1.79). Catalysed by galactosylgalactosylglucosylceramide beta-D-acetylgalactosaminyltransferase: B3GALNT1.
NORint <=> NOR2 antigen. UDP-D-galactose + NORint <=> UDP + NOR2 antigen (R11377, EC 2.4.1.228). Catalysed by lactosylceramide 4-alpha-galactosyltransferase: 142412199.
GM3 <=> GM2. UDP-N-acetyl-D-galactosamine + GM3 <=> UDP + GM2 (R05939, EC 2.4.1.92). Catalysed by (N-Acetylneuraminyl)-galactosylglucosylceramide N-acetylgalactosaminyltransferase: B4GALNT1 (142403486).
GM1 <=> GD1a. CMP-N-acetylneuraminate + GM1 <=> CMP + GD1a (R05942, EC 2.4.3.2). Catalysed by beta-galactoside alpha-2,3-sialyltransferase (sialyltransferase 4A): ST3GAL1; beta-galactoside alpha-2,3-sialyltransferase (sialyltransferase 4B): ST3GAL2.
GD1a <=> GT1a. CMP-N-acetylneuraminate + GD1a <=> CMP + GT1a (R05943, EC 2.4.3.-). Catalysed by alpha-N-acetyl-neuraminate alpha-2,8-sialyltransferase (sialyltransferase 8E): ST8SIA5.
GM2 <=> GM1. GM1 + H2O <=> GM2 + D-Galactose (R06010, EC 3.2.1.23). Catalysed by beta-galactosidase: GLB1.
GM3 <=> GM2. GM2 + H2O <=> GM3 + N-Acetyl-D-galactosamine (R06004, EC 3.2.1.52). Catalysed by hexosaminidase: HEXB, HEXA.
GD3 <=> GD2. UDP-N-acetyl-D-galactosamine + GD3 <=> UDP + GD2 (R05946, EC 2.4.1.92). Catalysed by (N-Acetylneuraminyl)-galactosylglucosylceramide N-acetylgalactosaminyltransferase: B4GALNT1.
GD1b <=> GT1b. CMP-N-acetylneuraminate + GD1b <=> CMP + GT1b (R05949, EC 2.4.3.2). Catalysed by beta-galactoside alpha-2,3-sialyltransferase (sialyltransferase 4A): ST3GAL1; beta-galactoside alpha-2,3-sialyltransferase (sialyltransferase 4B): ST3GAL2.
GT1b <=> GQ1b. CMP-N-acetylneuraminate + GT1b <=> CMP + GQ1b (R05950, EC 2.4.99.-). Catalysed by alpha-N-acetyl-neuraminate alpha-2,8-sialyltransferase (sialyltransferase 8E): ST8SIA5.
GT3 <=> GT2. UDP-N-acetyl-D-galactosamine + GT3 <=> UDP + GT2 (R05952, EC 2.4.1.92). Catalysed by (N-Acetylneuraminyl)-galactosylglucosylceramide N-acetylgalactosaminyltransferase: B4GALNT1.
Choline phosphate <=> Choline. Choline phosphate + H2O <=> Choline + Orthophosphate (R06871, EC 3.1.3.75). Catalysed by phosphoethanolamine/phosphocholine phosphatase: PHOSPHO1 (142419878).
Phosphatidylethanolamine <=> Phosphatidate. Phosphatidylethanolamine + H2O <=> Ethanolamine + Phosphatidate (R02051, EC 3.1.4.4). Catalysed by phospholipase D1/2: PLD1; phospholipase D3/4: PLD3, PLD4.
Phosphatidylethanolamine <=> Phosphatidylserine. Phosphatidylethanolamine + L-Serine <=> Phosphatidylserine + Ethanolamine (R07376, EC 2.7.8.29). Catalysed by phosphatidylserine synthase 2: PTDSS2 (142409945).
CDP-diacylglycerol <=> Phosphatidylglycerophosphate. CDP-diacylglycerol + sn-Glycerol 3-phosphate <=> CMP + Phosphatidylglycerophosphate (R01801, EC 2.7.8.5). Catalysed by CDP-diacylglycerol---glycerol-3-phosphate 3-phosphatidyltransferase: PGS1 (142417789).
CDP-diacylglycerol + Phosphatidylglycerol <=> Cardiolipin. Phosphatidylglycerol + CDP-diacylglycerol <=> Cardiolipin + CMP (R02030, EC 2.7.8.41). Catalysed by cardiolipin synthase (CMP-forming): CRLS1 (142407365).
D-Glucose 6-phosphate <=> D-Glucose. ATP + D-Glucose <=> ADP + D-Glucose 6-phosphate (R00299, EC 2.7.1.1, 2.7.1.2). Catalysed by hexokinase: HK1, 142411439, HK3, HK2; glucokinase: GCK.
D-Glucose 6-phosphate <=> D-Glucose. D-Glucose 6-phosphate + H2O <=> D-Glucose + Orthophosphate (R00303, EC 3.1.3.9). Catalysed by glucose-6-phosphatase: G6PC2, G6PC3, G6PC1.
D-Glucose 6-phosphate <=> D-Fructose 6-phosphate (R00771, EC 5.3.1.9). Catalysed by glucose-6-phosphate isomerase: GPI.
D-Glucose 6-phosphate <=> 1D-myo-Inositol 3-phosphate (R07324, EC 5.5.1.4). Catalysed by myo-inositol-1-phosphate synthase: ISYNA1 (142420212).
D-Ornithine <=> 5-Amino-2-oxopentanoic acid. D-Ornithine + H2O + Oxygen <=> 5-Amino-2-oxopentanoic acid + Ammonia + Hydrogen peroxide (R02457, EC 1.4.3.3). Catalysed by D-amino-acid oxidase: DAO.
Lactosylceramide <=> Glucosylceramide. Lactosylceramide + H2O <=> Glucosylceramide + D-Galactose (R03355, EC 3.2.1.23). Catalysed by beta-galactosidase: GLB1.
Lactosylceramide <=> GA2. UDP-N-acetyl-D-galactosamine + Lactosylceramide <=> UDP + GA2 (R05938, EC 2.4.1.92). Catalysed by (N-Acetylneuraminyl)-galactosylglucosylceramide N-acetylgalactosaminyltransferase: B4GALNT1.
Asialo-GM1 <=> GM1b. CMP-N-acetylneuraminate + Asialo-GM1 <=> CMP + GM1b (R05957, EC 2.4.3.2). Catalysed by beta-galactoside alpha-2,3-sialyltransferase (sialyltransferase 4A): ST3GAL1; beta-galactoside alpha-2,3-sialyltransferase (sialyltransferase 4B): ST3GAL2.
GM1b <=> GD1c. CMP-N-acetylneuraminate + GM1b <=> CMP + GD1c (R05958). Catalysed by alpha-N-acetyl-neuraminate alpha-2,8-sialyltransferase (sialyltransferase 8E): ST8SIA5.
Lactosylceramide <=> Lactosylceramide sulfate. 3'-Phosphoadenylyl sulfate + Lactosylceramide <=> Adenosine 3',5'-bisphosphate + Lactosylceramide sulfate (R12960, EC 2.8.2.11). Catalysed by galactosylceramide sulfotransferase: GAL3ST1.
Lactosylceramide sulfate <=> Gangliotriaosylceramide-II3 sulfate. UDP-N-acetyl-D-galactosamine + Lactosylceramide sulfate <=> UDP + Gangliotriaosylceramide-II3 sulfate (R12962, EC 2.4.1.92). Catalysed by (N-Acetylneuraminyl)-galactosylglucosylceramide N-acetylgalactosaminyltransferase: B4GALNT1.
Lactosylceramide sulfate <=> Gangliotriaosylceramide-II3 sulfate. Gangliotriaosylceramide-II3 sulfate + H2O <=> Lactosylceramide sulfate + N-Acetyl-D-galactosamine (R12963, EC 3.2.1.52). Catalysed by hexosaminidase: HEXB, HEXA.
Lactosylceramide <=> Lactosylceramide sulfate. Lactosylceramide sulfate + H2O <=> Lactosylceramide + Sulfate (R12961, EC 3.1.6.8). Catalysed by arylsulfatase A: ARSA.
Glutathione <=> Cys-Gly. Glutathione + H2O <=> Cys-Gly + L-Glutamate (R00494, EC 3.4.19.13). Catalysed by gamma-glutamyltranspeptidase / glutathione hydrolase: GGT7 (142416980); gamma-glutamyltranspeptidase / glutathione hydrolase / leukotriene-C4 hydrolase: GGT1 (142416444), GGT5 (142416609).
Cys-Gly <=> Glycine + L-Cysteine. Cys-Gly + H2O <=> L-Cysteine + Glycine (R00899, EC 3.4.11.1, 3.4.11.2). Catalysed by aminopeptidase N: ANPEP (142411882); cytosol aminopeptidase: LAP3 (142408967).
Glutathione <=> (5-L-Glutamyl)-L-amino acid. Glutathione + L-Amino acid <=> Cys-Gly + (5-L-Glutamyl)-L-amino acid (R01262, EC 2.3.2.2). Catalysed by gamma-glutamyltranspeptidase / glutathione hydrolase: GGT7; gamma-glutamyltranspeptidase / glutathione hydrolase / leukotriene-C4 hydrolase: GGT1, GGT5.
(5-L-Glutamyl)-L-amino acid <=> 5-Oxoproline. (5-L-Glutamyl)-L-amino acid <=> 5-Oxoproline + L-Amino acid (R03749, EC 4.3.2.9). Catalysed by gamma-glutamylcyclotransferase: GGCT.
Glutathione <=> R-S-Glutathione. RX + Glutathione <=> Halide + R-S-Glutathione (R03522, EC 2.5.1.18). Catalysed by prostaglandin-H2 D-isomerase / glutathione transferase: HPGDS (142409276); glutathione S-transferase kappa 1: GSTK1 (142413767); glutathione transferase: LANCL1 (142414369).
R-S-Glutathione <=> R-S-Cysteinylglycine. R-S-Glutathione + H2O <=> R-S-Cysteinylglycine + L-Glutamate (R03916, EC 2.3.2.2). Catalysed by gamma-glutamyltranspeptidase / glutathione hydrolase: GGT7; gamma-glutamyltranspeptidase / glutathione hydrolase / leukotriene-C4 hydrolase: GGT1, GGT5.
R-S-Cysteinylglycine <=> S-Substituted L-cysteine. R-S-Cysteinylglycine + H2O <=> S-Substituted L-cysteine + Glycine (R04951, EC 3.4.11.1, 3.4.11.2). Catalysed by aminopeptidase N: ANPEP; cytosol aminopeptidase: LAP3.
S-Substituted L-cysteine <=> S-Substituted N-acetyl-L-cysteine. Acetyl-CoA + S-Substituted L-cysteine <=> CoA + S-Substituted N-acetyl-L-cysteine (R04950, EC 2.3.1.80). Catalysed by N-acetyltransferase 8: 142408803.
Glutathione disulfide <=> Glutathione. 2 Glutathione + NADP+ <=> Glutathione disulfide + NADPH + H+ (R00115, EC 1.8.1.7). Catalysed by glutathione reductase (NADPH): GSR (142409568).
Glutathione <=> 5-Oxoproline + Cys-Gly. Glutathione <=> Cys-Gly + 5-Oxoproline (R11861, EC 4.3.2.7). Catalysed by glutathione-specific gamma-glutamylcyclotransferase: CHAC2 (142407476), CHAC1 (142410346).
Glutathione disulfide <=> Glutathione. Hydrogen peroxide + 2 Glutathione <=> Glutathione disulfide + 2 H2O (R00274, EC 1.11.1.9). Catalysed by glutathione peroxidase: GPX2 (142410023), GPX7 (142412877), GPX3 (142413376), GPX1 (142415589), GPX8 (142422023).
Glutathione disulfide <=> Glutathione. Insulin + 2 Glutathione <=> Reduced insulin + Glutathione disulfide (R02824, EC 1.8.4.2). Catalysed by protein-disulfide reductase (glutathione): TXNDC12 (142412876).
Glutathione disulfide <=> Glutathione. Protein dithiol + Glutathione disulfide <=> Protein disulfide + 2 Glutathione (R03915, EC 1.8.4.2). Catalysed by protein-disulfide reductase (glutathione): TXNDC12.
Glutathione disulfide <=> Glutathione. 2 Glutathione + ROOH <=> Glutathione disulfide + H2O + ROH (R12578, EC 1.11.1.27). Catalysed by peroxiredoxin 6: PRDX6.
Lc4Cer <=> 3'-isoLM1. CMP-N-acetylneuraminate + Lc4Cer <=> CMP + 3'-isoLM1 (R06153, EC 2.4.3.6). Catalysed by N-acetyllactosaminide alpha-2,3-sialyltransferase (sialyltransferase 6): ST3GAL3 (142412787); beta-galactoside alpha-2,3-sialyltransferase (sialyltransferase 4C): ST3GAL4 (142418847).
3'-isoLM1 <=> Fuc-3'-isoLM1. GDP-L-fucose + 3'-isoLM1 <=> GDP + Fuc-3'-isoLM1 (R06165, EC 2.4.1.65). Catalysed by galactoside 3(4)-fucosyltransferase 3: 142420559.
IV2Fuc-Lc4Cer <=> IV2Fuc,III4Fuc-Lc4Cer. GDP-L-fucose + IV2Fuc-Lc4Cer <=> GDP + IV2Fuc,III4Fuc-Lc4Cer (R06163, EC 2.4.1.65). Catalysed by galactoside 3(4)-fucosyltransferase 3: 142420559.
Type IB glycolipid <=> BLeb glycolipid. GDP-L-fucose + Type IB glycolipid <=> GDP + BLeb glycolipid (R06164, EC 2.4.1.65). Catalysed by galactoside 3(4)-fucosyltransferase 3: 142420559.
Paragloboside <=> nLc5Cer. UDP-N-acetyl-D-glucosamine + Paragloboside <=> UDP + nLc5Cer (R05975, EC 2.4.1.149). Catalysed by N-acetyllactosaminide beta-1,3-N-acetylglucosaminyltransferase: B3GNT2 (142407368).
nLc5Cer <=> nLc6Cer. UDP-D-galactose + nLc5Cer <=> UDP + nLc6Cer (R06033, EC 2.4.1.-). Catalysed by beta-1,4-galactosyltransferase 1: B4GALT1; beta-1,4-galactosyltransferase 3: 142414857, B4GALT3; beta-1,4-galactosyltransferase 4: B4GALT4.
Type II B antigen <=> III3,IV2Fuca,IV3Gala-nLc4-Cer. Type II B antigen + GDP-L-fucose <=> III3,IV2Fuca,IV3Gala-nLc4-Cer + GDP (R13174, EC 2.4.1.65). Catalysed by galactoside 3(4)-fucosyltransferase 3: 142420559.
IV2Fuc-nLc4Cer <=> III3,IV2Fuc-nLc4Cer. GDP-L-fucose + IV2Fuc-nLc4Cer <=> GDP + III3,IV2Fuc-nLc4Cer (R06095, EC 2.4.1.152, 2.4.1.65). Catalysed by galactoside 3(4)-fucosyltransferase 3: 142420559; 4-galactosyl-N-acetylglucosaminide 3-alpha-L-fucosyltransferase: FUT9 (142407682).
Paragloboside <=> III3Fuc-nLc4Cer. GDP-L-fucose + Paragloboside <=> GDP + III3Fuc-nLc4Cer (R06025, EC 2.4.1.152, 2.4.1.65). Catalysed by galactoside 3(4)-fucosyltransferase 3: 142420559; 4-galactosyl-N-acetylglucosaminide 3-alpha-L-fucosyltransferase: FUT9.
Paragloboside <=> IV4Gala-nLc4-Cer. UDP-D-galactose + Paragloboside <=> UDP + IV4Gala-nLc4-Cer (R11375, EC 2.4.1.228). Catalysed by lactosylceramide 4-alpha-galactosyltransferase: 142412199.
Paragloboside <=> PX2. UDP-N-acetyl-D-galactosamine + Paragloboside <=> UDP + PX2 (R11378, EC 2.4.1.79). Catalysed by galactosylgalactosylglucosylceramide beta-D-acetylgalactosaminyltransferase: B3GALNT1.
Dolichyl diphosphate <=> Dolichyl phosphate. Dolichyl diphosphate + H2O <=> Dolichyl phosphate + Orthophosphate (R01004, EC 3.6.1.43). Catalysed by dolichyldiphosphatase: DOLPP1 (142418145).
Peptide <=> L-Proline. Peptide + H2O <=> L-Proline + Peptide (R00135, EC 3.4.11.5). Catalysed by cytosol aminopeptidase: LAP3.
Pyridoxal <=> Pyridoxal phosphate. Pyridoxal phosphate + H2O <=> Pyridoxal + Orthophosphate (R00173, EC 3.1.3.74). Catalysed by pyridoxal phosphatase: PDXP; pyridoxal phosphate phosphatase PHOSPHO2: PHOSPHO2.
P1,P3-Bis(5'-adenosyl) triphosphate <=> ADP. P1,P3-Bis(5'-adenosyl) triphosphate + H2O <=> ADP + AMP (R00187, EC 3.6.1.29). Catalysed by bis(5'-adenosyl)-triphosphatase: FHIT (142415462); ectonucleotide pyrophosphatase/phosphodiesterase family member 4: ENPP4 (142407971).
4-Hydroxy-2-oxoglutarate <=> Glyoxylate. 4-Hydroxy-2-oxoglutarate <=> Pyruvate + Glyoxylate (R00470, EC 4.1.3.16). Catalysed by 4-hydroxy-2-oxoglutarate aldolase: HOGA1.
L-Asparagine <=> L-Aspartate. L-Asparagine + H2O <=> L-Aspartate + Ammonia (R00485, EC 3.5.1.1). Catalysed by L-asparaginase / beta-aspartyl-peptidase: ASRGL1 (142408116).
L-Asparagine <=> L-Aspartate. ATP + L-Aspartate + L-Glutamine + H2O <=> AMP + Diphosphate + L-Asparagine + L-Glutamate (R00578, EC 6.3.5.4). Catalysed by asparagine synthase (glutamine-hydrolysing): ASNS (142405444).
ITP <=> IDP. ITP + H2O <=> IDP + Orthophosphate (R00719, EC 3.6.1.5). Catalysed by apyrase: ENTPD3, ENTPD1, ENTPD8, 142418224, 142418272.
IDP <=> IMP. IDP + H2O <=> IMP + Orthophosphate (R00961, EC 3.6.1.5, 3.6.1.6, 3.6.1.64). Catalysed by apyrase: ENTPD3, ENTPD1, ENTPD8, 142418224, 142418272; ectonucleoside triphosphate diphosphohydrolase 5/6: ENTPD6, ENTPD5; soluble calcium-activated nucleotidase 1: CANT1; ectonucleoside triphosphate diphosphohydrolase 4: ENTPD4; U8 snoRNA-decapping enzyme: 142403244.
ITP <=> IMP. ITP + H2O <=> IMP + Diphosphate (R00720, EC 3.6.1.66). Catalysed by XTP/dITP diphosphohydrolase: ITPA.
ITP <=> IDP. ATP + IDP <=> ADP + ITP (R00722, EC 2.7.4.6). Catalysed by nucleoside-diphosphate kinase: NME6, NME7, NME3, NME4, 142417888, 142417889; adenylate/nucleoside-diphosphate kinase: AK9.
Ethanol <=> Acetaldehyde. Ethanol + NADP+ <=> Acetaldehyde + NADPH + H+ (R00746, EC 1.1.1.2). Catalysed by alcohol dehydrogenase (NADP+): AKR1A1.
Ethanol <=> Acetaldehyde. Ethanol + NAD+ <=> Acetaldehyde + NADH + H+ (R00754, EC 1.1.1.1). Catalysed by S-(hydroxymethyl)glutathione dehydrogenase / alcohol dehydrogenase: 142409289; alcohol dehydrogenase 1/7: 142408702.
D-Sorbitol <=> D-Fructose. D-Sorbitol + NAD+ <=> D-Fructose + NADH + H+ (R00875, EC 1.1.1.14). Catalysed by L-iditol 2-dehydrogenase: SORD.
beta-Alanyl-L-arginine <=> beta-Alanine. ATP + L-Arginine + beta-Alanine <=> ADP + Orthophosphate + beta-Alanyl-L-arginine (R00912, EC 6.3.2.11). Catalysed by carnosine synthase: CARNS1.
P1,P4-Bis(5'-uridyl) tetraphosphate <=> UTP. P1,P4-Bis(5'-uridyl) tetraphosphate + H2O <=> UTP + UMP (R00969, EC 3.6.1.17). Catalysed by bis(5'-nucleosidyl)-tetraphosphatase: NUDT2.
Dolichyl phosphate D-mannose <=> GDP-mannose + Dolichyl phosphate. GDP-mannose + Dolichyl phosphate <=> GDP + Dolichyl phosphate D-mannose (R01009, EC 2.4.1.83). Catalysed by dolichol phosphate-mannose biosynthesis regulatory protein: DPM2; dolichol-phosphate mannosyltransferase subunit 3: DPM3 (142420712).
D-Ribose <=> D-Ribose 5-phosphate. ATP + D-Ribose <=> ADP + D-Ribose 5-phosphate (R01051, EC 2.7.1.15). Catalysed by ribokinase: RBKS (142407119).
ADP-ribose <=> D-Ribose 5-phosphate. ADP-ribose + H2O <=> AMP + D-Ribose 5-phosphate (R01054, EC 3.6.1.13, 3.6.1.53). Catalysed by manganese-dependent ADP-ribose/CDP-alcohol diphosphatase: ADPRM (142417865); ADP-ribose diphosphatase / 8-oxo-dGDP phosphatase / ADP-D-ribose pyrophosphorylase: NUDT5 (142420592); ADP-ribose diphosphatase: NUDT9 (142409400).
Histamine <=> L-Histidine. L-Histidine <=> Histamine + CO2 (R01167, EC 4.1.1.22). Catalysed by histidine decarboxylase: HDC (142411731).
P1,P4-Bis(5'-guanosyl) tetraphosphate <=> GTP. P1,P4-Bis(5'-guanosyl) tetraphosphate + H2O <=> GTP + GMP (R01232, EC 3.6.1.17). Catalysed by bis(5'-nucleosidyl)-tetraphosphatase: NUDT2.
2-Oxosuccinamate <=> Oxaloacetate. 2-Oxosuccinamate + H2O <=> Oxaloacetate + Ammonia (R00348, EC 3.5.1.3). Catalysed by omega-amidase: NIT2.
Acyl-[acyl-carrier protein] <=> trans-2,3-Dehydroacyl-[acyl-carrier protein]. Acyl-[acyl-carrier protein] + NADP+ <=> trans-2,3-Dehydroacyl-[acyl-carrier protein] + NADPH + H+ (R01404, EC 1.3.1.-). Catalysed by fatty acid synthase, animal type: FASN; mitochondrial enoyl-[acyl-carrier protein] reductase / trans-2-enoyl-CoA reductase: MECR.
D-Xylose <=> D-Xylonolactone. D-Xylose + NADP+ <=> D-Xylonolactone + NADPH + H+ (R01430, EC 1.1.1.179). Catalysed by dihydrodiol dehydrogenase / D-xylose 1-dehydrogenase (NADP): DHDH (142403231).
D-Xylose <=> Xylitol. Xylitol + NADP+ <=> D-Xylose + NADPH + H+ (R01431, EC 1.1.1.21). Catalysed by aldehyde reductase: 142404719.
Cob(I)alamin <=> Cobamide coenzyme. ATP + Cob(I)alamin <=> Triphosphate + Cobamide coenzyme (R01492, EC 2.5.1.17). Catalysed by cob(I)alamin adenosyltransferase: MMAB.
Deoxycytidine <=> dCMP. dCMP + H2O <=> Deoxycytidine + Orthophosphate (R01664, EC 3.1.3.5, 3.1.3.89). Catalysed by 5'-nucleotidase: NT5C1B, 142410223, NT5C2, NT5M, NT5C, NT5C1A, 142420101; 5'-deoxynucleotidase: HDDC2; 5'-nucleotidase: NT5E.
Deoxycytidine <=> dCMP. ATP + Deoxycytidine <=> ADP + dCMP (R01666, EC 2.7.1.74). Catalysed by deoxycitidine/deoxyadenosine/deoxyguanosine kinase: DCK, 142413342.
Butanoic acid <=> Butanoyl-CoA. ATP + Butanoic acid + CoA <=> AMP + Diphosphate + Butanoyl-CoA (R01176, EC 6.2.1.2). Catalysed by medium-chain acyl-CoA synthetase: 142415961.
Pyridoxal <=> 4-Pyridoxate. Pyridoxal + Oxygen + H2O <=> 4-Pyridoxate + Hydrogen peroxide (R01709, EC 1.2.3.1). Catalysed by aldehyde oxidase: AOX1.
Pyridoxal <=> Pyridoxamine. Pyridoxamine + H2O + Oxygen <=> Pyridoxal + Ammonia + Hydrogen peroxide (R01710, EC 1.4.3.5). Catalysed by pyridoxamine 5'-phosphate oxidase: PNPO.
Pyridoxal <=> Pyridoxine. Pyridoxine + Oxygen <=> Pyridoxal + Hydrogen peroxide (R01711, EC 1.4.3.5). Catalysed by pyridoxamine 5'-phosphate oxidase: PNPO.
(R)-S-Lactoylglutathione <=> (R)-Lactate. (R)-S-Lactoylglutathione + H2O <=> Glutathione + (R)-Lactate (R01736, EC 3.1.2.6). Catalysed by hydroxyacylglutathione hydrolase: HAGH (142415873).
D-Sorbitol <=> alpha-D-Glucose. D-Sorbitol + NADP+ <=> alpha-D-Glucose + NADPH + H+ (R01787, EC 1.1.1.21). Catalysed by aldehyde reductase: 142404719.
Sedoheptulose <=> Sedoheptulose 7-phosphate. ATP + Sedoheptulose <=> ADP + Sedoheptulose 7-phosphate (R01844, EC 2.7.1.14). Catalysed by sedoheptulokinase: SHPK (142417368).
D-Glucosamine <=> D-Glucosamine 6-phosphate. ATP + D-Glucosamine <=> ADP + D-Glucosamine 6-phosphate (R01961, EC 2.7.1.1). Catalysed by hexokinase: HK1, 142411439, HK3, HK2.
Histamine <=> Imidazole-4-acetaldehyde. Histamine + Oxygen + H2O <=> Imidazole-4-acetaldehyde + Ammonia + Hydrogen peroxide (R02150, EC 1.4.3.22). Catalysed by diamine oxidase: AOC1.
Imidazole-4-acetaldehyde <=> Imidazole-4-acetate. Imidazole-4-acetaldehyde + NAD+ + H2O <=> Imidazole-4-acetate + NADH + H+ (R04065, EC 1.2.1.3). Catalysed by aldehyde dehydrogenase (NAD+): ALDH16A1, ALDH2, 142417284; aldehyde dehydrogenase family 9 member A1: ALDH9A1; aldehyde dehydrogenase family 7 member A1: ALDH7A1.
N-Methylhistamine <=> Methylimidazole acetaldehyde. N-Methylhistamine + H2O + Oxygen <=> Methylimidazole acetaldehyde + Ammonia + Hydrogen peroxide (R04674, EC 1.4.3.22). Catalysed by diamine oxidase: AOC1.
Methylimidazole acetaldehyde <=> Methylimidazoleacetic acid. Methylimidazole acetaldehyde + NAD+ + H2O <=> Methylimidazoleacetic acid + NADH + H+ (R04996, EC 1.2.1.5). Catalysed by aldehyde dehydrogenase (NAD(P)+): 142409997.
5alpha-Pregnane-3,20-dione <=> Progesterone. 5alpha-Pregnane-3,20-dione + NADP+ <=> Progesterone + NADPH + H+ (R02208, EC 1.3.1.22). Catalysed by 3-oxo-5-alpha-steroid 4-dehydrogenase 1: SRD5A1; 3-oxo-5-alpha-steroid 4-dehydrogenase 2: SRD5A2; 3-oxo-5-alpha-steroid 4-dehydrogenase 3 / polyprenol reductase: SRD5A3.
Prostaglandin H2 <=> Prostaglandin G2. Prostaglandin H2 + Acceptor + H2O <=> Prostaglandin G2 + Reduced acceptor (R00073, EC 1.14.99.1). Catalysed by prostaglandin-endoperoxide synthase 1: PTGS1 (142418375); prostaglandin-endoperoxide synthase 2: PTGS2 (142412473).
Prostaglandin G2 <=> Arachidonate. Arachidonate + 2 Oxygen <=> Prostaglandin G2 (R01590, EC 1.14.99.1). Catalysed by prostaglandin-endoperoxide synthase 1: PTGS1; prostaglandin-endoperoxide synthase 2: PTGS2.
Arachidonate <=> Phosphatidylcholine. Phosphatidylcholine + H2O <=> 1-Acyl-sn-glycero-3-phosphocholine + Arachidonate (R01317, EC 3.1.1.4). Catalysed by secretory phospholipase A2: 142404799, PLA2G12A, PLA2G12B, PLA2G10, PLA2G3, PLA2G1B, PROCA1, 142418460, 142418461, 142418462, 142418688; phospholipase B1, membrane-associated: PLB1; cytosolic phospholipase A2: PLA2G4F, 142409868; calcium-independent phospholipase A2: PLA2G6.
Arachidonate <=> 14,15-EET. Arachidonate + Oxygen + NADPH + H+ <=> 14,15-EET + NADP+ + H2O (R07048, EC 1.14.14.1). Catalysed by cytochrome P450 family 2 subfamily J: 142412922, CYP2J2 (142412923).
14,15-EET <=> 14,15-DHET. 14,15-EET + H2O <=> 14,15-DHET (R07108, EC 3.3.2.10). Catalysed by soluble epoxide hydrolase / lipid-phosphate phosphatase: EPHX2.
Arachidonate <=> 11,12-EET. Arachidonate + Oxygen + NADPH + H+ <=> 11,12-EET + NADP+ + H2O (R07050, EC 1.14.14.1). Catalysed by cytochrome P450 family 2 subfamily J: 142412922, CYP2J2.
